A KEGG organism pathway
Organism: Acuticoccus sp. I52.16.1 (Prokaryotes > Bacteria > Alphaproteobacteria > Acuticoccus) (part 2 of 3)
The steps and any description are KEGG's general ones. This genome's genes are matched to them by orthology.

[Reaction sequence 17 (genes listed for only part of it)]
(3) N-(5-Phospho-D-ribosyl)anthranilate <=> 1-(2-Carboxyphenylamino)-1-deoxy-D-ribulose 5-phosphate (R03509, EC 5.3.1.24). Catalysed by phosphoribosylanthranilate isomerase: MRB58_01830, MRB58_16255.
(4) 1-(2-Carboxyphenylamino)-1-deoxy-D-ribulose 5-phosphate <=> Indoleglycerol phosphate. Reaction R03508. No gene is listed for this step.
(5) Indoleglycerol phosphate <=> L-Tryptophan. L-Serine + Indoleglycerol phosphate <=> L-Tryptophan + D-Glyceraldehyde 3-phosphate + H2O (R02722, EC 4.2.1.20). Catalysed by tryptophan synthase alpha chain: trpA (MRB58_16280); tryptophan synthase beta chain: trpB (MRB58_16270).

[Reaction sequence 18 (genes listed for only part of it)]
(1) Ammonia <=> L-Glutamine. ATP + L-Glutamate + Ammonia <=> ADP + Orthophosphate + L-Glutamine (R00253, EC 6.3.1.2). Catalysed by glutamine synthetase: MRB58_08505, MRB58_09765, MRB58_13665, glnT (MRB58_18935), glnA (MRB58_22150).
(2) L-Glutamine <=> Carbamoyl phosphate. 2 ATP + L-Glutamine + HCO3- + H2O <=> 2 ADP + Orthophosphate + L-Glutamate + Carbamoyl phosphate (R00575, EC 6.3.5.5). Catalysed by carbamoyl-phosphate synthase large subunit: carB (MRB58_14535); carbamoyl-phosphate synthase small subunit: carA (MRB58_08335).
(3) Carbamoyl phosphate <=> L-Citrulline. Carbamoyl phosphate + L-Ornithine <=> Orthophosphate + L-Citrulline (R01398, EC 2.1.3.3). Catalysed by ornithine carbamoyltransferase: argF (MRB58_12835).
(4) L-Citrulline <=> N-(L-Arginino)succinate. ATP + L-Citrulline + L-Aspartate <=> AMP + Diphosphate + N-(L-Arginino)succinate (R01954, EC 6.3.4.5). Catalysed by argininosuccinate synthase: MRB58_12990.
(5) N-(L-Arginino)succinate <=> L-Arginine. N-(L-Arginino)succinate <=> Fumarate + L-Arginine (R01086, EC 4.3.2.1). Catalysed by argininosuccinate lyase: argH (MRB58_07770).
(6) L-Arginine <=> CO2 + Ammonia. Reaction R13308. No gene is listed for this step.

[Reaction sequence 19 (genes listed for only part of it)]
(1) L-Valine <=> 3-Methyl-2-oxobutanoic acid. Reaction R01214 (MRB58_03770, MRB58_16030, MRB58_21320), as in step 5 of reaction sequence 1.
(2) 3-Methyl-2-oxobutanoic acid <=> 2-Dehydropantoate. Reaction R01226. No gene is listed for this step.
(3) 2-Dehydropantoate <=> (R)-Pantoate. (R)-Pantoate + NADP+ <=> 2-Dehydropantoate + NADPH + H+ (R02472, EC 1.1.1.169). Catalysed by 2-dehydropantoate 2-reductase: MRB58_06040.
(4) New starting compound: L-Aspartate <=> beta-Alanine. L-Aspartate <=> beta-Alanine + CO2 (R00489, EC 4.1.1.15). Catalysed by glutamate decarboxylase: MRB58_11775.
(5) (R)-Pantoate + beta-Alanine <=> Pantothenate. ATP + (R)-Pantoate + beta-Alanine <=> AMP + Diphosphate + Pantothenate (R02473, EC 6.3.2.1). Catalysed by pantoate--beta-alanine ligase: panC (MRB58_03900).

[Reaction sequence 20 (genes listed for only part of it)]
(1) D-Glucose 1-phosphate <=> ADP-glucose. Reaction R00948. No gene is listed for this step.
(2) ADP-glucose <=> Amylose. Reaction R02421. No gene is listed for this step.
(3) Amylose <=> Starch (R02110, EC 2.4.1.18). Catalysed by 1,4-alpha-glucan branching enzyme: glgB (MRB58_08295).
(4) Starch <=> Maltodextrin. Starch + n H2O <=> (n+1) Maltodextrin (R11261, EC 3.2.1.68). Catalysed by isoamylase: glgX (MRB58_08290).
(5) Maltodextrin <=> 1-alpha-D-[(1->4)-alpha-D-Glucosyl](n-1)-alpha-D-glucopyranoside (R01824, EC 5.4.99.15). Catalysed by (1->4)-alpha-D-glucan 1-alpha-D-glucosylmutase: treY (MRB58_08275).
(6) 1-alpha-D-[(1->4)-alpha-D-Glucosyl](n-1)-alpha-D-glucopyranoside <=> alpha,alpha-Trehalose. 1-alpha-D-[(1->4)-alpha-D-Glucosyl](n-1)-alpha-D-glucopyranoside + H2O <=> alpha,alpha-Trehalose + Maltodextrin (R11256, EC 3.2.1.141). Catalysed by maltooligosyltrehalose trehalohydrolase: treZ (MRB58_08285).

[Reaction sequence 21]
(1) Dimethylallyl diphosphate + Isopentenyl diphosphate <=> Geranyl diphosphate. Dimethylallyl diphosphate + Isopentenyl diphosphate <=> Diphosphate + Geranyl diphosphate (R01658, EC 2.5.1.1). Catalysed by farnesyl diphosphate synthase: MRB58_07870; geranylgeranyl diphosphate synthase, type II: MRB58_03150.
(2) Geranyl diphosphate + Isopentenyl diphosphate <=> trans,trans-Farnesyl diphosphate. Geranyl diphosphate + Isopentenyl diphosphate <=> Diphosphate + trans,trans-Farnesyl diphosphate (R02003, EC 2.5.1.10). Catalysed by farnesyl diphosphate synthase: MRB58_07870; geranylgeranyl diphosphate synthase, type II: MRB58_03150.
(3) trans,trans-Farnesyl diphosphate + Isopentenyl diphosphate <=> Geranylgeranyl diphosphate. trans,trans-Farnesyl diphosphate + Isopentenyl diphosphate <=> Diphosphate + Geranylgeranyl diphosphate (R02061, EC 2.5.1.29). Catalysed by geranylgeranyl diphosphate synthase, type II: MRB58_03150.

[Reaction sequence 22 (genes listed for only part of it)]
(1) Lycopene <=> delta-Carotene. Reaction R06963. No gene is listed for this step.
(2) delta-Carotene <=> alpha-Carotene (R06962, EC 5.5.1.19). Catalysed by lycopene beta-cyclase: crtY.
(3) alpha-Carotene <=> Zeinoxanthin. alpha-Carotene + 2 Reduced ferredoxin + H+ + Oxygen <=> Zeinoxanthin + 2 Oxidized ferredoxin + H2O (R07530, EC 1.14.15.24). Catalysed by beta-carotene 3-hydroxylase: MRB58_16340.
(4) Zeinoxanthin <=> Lutein. Reaction R07531. No gene is listed for this step.

[Further reactions]
* Acetyl-CoA <=> Acetoacetyl-CoA. 2 Acetyl-CoA <=> CoA + Acetoacetyl-CoA (R00238, EC 2.3.1.9). Catalysed by acetyl-CoA C-acetyltransferase: MRB58_00545, MRB58_02760, MRB58_07895, MRB58_14230.
* (S)-3-Hydroxy-3-methylglutaryl-CoA <=> (R)-Mevalonate. (R)-Mevalonate + CoA + 2 NAD+ <=> (S)-3-Hydroxy-3-methylglutaryl-CoA + 2 NADH + 2 H+ (R02081, EC 1.1.1.88). Catalysed by hydroxymethylglutaryl-CoA reductase: MRB58_01525.
* (5S,6S)-6-Amino-5-hydroxycyclohexa-1,3-diene-1-carboxylate <=> (1R,6S)-6-Amino-5-oxocyclohex-2-ene-1-carboxylate (R09707, EC 5.3.3.17). Catalysed by trans-2,3-dihydro-3-hydroxyanthranilate isomerase: MRB58_07295.
* 2-Phosphoglycolate <=> Glycolate. 2-Phosphoglycolate + H2O <=> Glycolate + Orthophosphate (R01334, EC 3.1.3.18). Catalysed by phosphoglycolate phosphatase: MRB58_17630, MRB58_17775, gph (MRB58_20745).
* Glycolate + Oxygen <=> Glyoxylate + Hydrogen peroxide (R00475, EC 1.1.3.15). Catalysed by glycolate dehydrogenase FAD-linked subunit: MRB58_17940; glycolate dehydrogenase FAD-binding subunit: MRB58_17930; glycolate dehydrogenase iron-sulfur subunit: MRB58_17920.
* Hydrogen peroxide <=> Oxygen. 2 Hydrogen peroxide <=> Oxygen + 2 H2O (R00009, EC 1.11.1.6). Catalysed by catalase: MRB58_15560.
* Glyoxylate + L-Glutamate <=> 2-Oxoglutarate + Glycine. Glycine + 2-Oxoglutarate <=> Glyoxylate + L-Glutamate (R00372, EC 2.6.1.44). Catalysed by alanine-glyoxylate transaminase / serine-glyoxylate transaminase / serine-pyruvate transaminase: MRB58_18345.
* Glycine <=> L-Serine. 5,10-Methylenetetrahydrofolate + Glycine + H2O <=> Tetrahydrofolate + L-Serine (R00945, EC 2.1.2.1). Catalysed by glycine hydroxymethyltransferase: MRB58_18420.
* L-Serine + Glyoxylate <=> Hydroxypyruvate + Glycine (R00588, EC 2.6.1.45). Catalysed by alanine-glyoxylate transaminase / serine-glyoxylate transaminase / serine-pyruvate transaminase: MRB58_18345.
* Hydroxypyruvate <=> D-Glycerate. D-Glycerate + NAD+ <=> Hydroxypyruvate + NADH + H+ (R01388, EC 1.1.1.26, 1.1.1.29, 1.1.1.81). Catalysed by glyoxylate reductase: MRB58_07115; glycerate dehydrogenase: MRB58_12010, MRB58_16835, MRB58_22005; glyoxylate/hydroxypyruvate reductase: MRB58_02875, MRB58_14040.
* Hydroxypyruvate <=> D-Glycerate. D-Glycerate + NADP+ <=> Hydroxypyruvate + NADPH + H+ (R01392, EC 1.1.1.79, 1.1.1.81). Catalysed by glyoxylate/hydroxypyruvate reductase: MRB58_02875, MRB58_14040.
* Glycine <=> Ammonia. Glycine + Tetrahydrofolate + NAD+ <=> 5,10-Methylenetetrahydrofolate + Ammonia + CO2 + NADH + H+ (R01221, EC 1.4.1.27). Catalysed by glycine cleavage system P protein (glycine dehydrogenase) subunit 1: gcvPA (MRB58_00720); glycine cleavage system P protein (glycine dehydrogenase) subunit 2: gcvPB (MRB58_00715); dihydrolipoyl dehydrogenase: lpdA (MRB58_03530), MRB58_07670, lpdA (MRB58_15805), lpdA (MRB58_16310); glycine cleavage system T protein (aminomethyltransferase): gcvT (MRB58_00740); glycine cleavage system H protein: gcvH (MRB58_00735).
* Demethylmenaquinol <=> Menaquinol. Demethylmenaquinol + S-Adenosyl-L-methionine <=> Menaquinol + S-Adenosyl-L-homocysteine (R09736, EC 2.1.1.163). Catalysed by demethylmenaquinone methyltransferase / 2-methoxy-6-polyprenyl-1,4-benzoquinol methylase: ubiE (MRB58_16670).
* 4-Hydroxybenzoate + all-trans-Polyprenyl diphosphate <=> 4-Hydroxy-3-polyprenylbenzoate. all-trans-Polyprenyl diphosphate + 4-Hydroxybenzoate <=> 4-Hydroxy-3-polyprenylbenzoate + Diphosphate (R05000, EC 2.5.1.39). Catalysed by 4-hydroxybenzoate polyprenyltransferase: ubiA (MRB58_08690).
* 2-Polyprenyl-6-hydroxyphenol <=> 2-Polyprenyl-6-methoxyphenol. 2-Polyprenyl-6-hydroxyphenol + S-Adenosyl-L-methionine <=> 2-Polyprenyl-6-methoxyphenol + S-Adenosyl-L-homocysteine (R08769, EC 2.1.1.222). Catalysed by 2-polyprenyl-6-hydroxyphenyl methylase / 3-demethylubiquinone-9 3-methyltransferase: ubiG (MRB58_06480).
* 2-Methoxy-6-all-trans-polyprenyl-1,4-benzoquinol <=> 5-Methoxy-2-methyl-3-(all-trans-polyprenyl)benzene-1,4-diol. S-Adenosyl-L-methionine + 2-Methoxy-6-all-trans-polyprenyl-1,4-benzoquinol <=> S-Adenosyl-L-homocysteine + 5-Methoxy-2-methyl-3-(all-trans-polyprenyl)benzene-1,4-diol (R09737, EC 2.1.1.201). Catalysed by demethylmenaquinone methyltransferase / 2-methoxy-6-polyprenyl-1,4-benzoquinol methylase: ubiE.
* 3-Demethylubiquinol <=> Ubiquinol. S-Adenosyl-L-methionine + 3-Demethylubiquinol <=> S-Adenosyl-L-homocysteine + Ubiquinol (R12657, EC 2.1.1.64). Catalysed by 2-polyprenyl-6-hydroxyphenyl methylase / 3-demethylubiquinone-9 3-methyltransferase: ubiG.
* D-Mannose 6-phosphate <=> D-Mannose 1-phosphate (R01818, EC 5.4.2.8). Catalysed by phosphomannomutase / phosphoglucomutase: MRB58_03475.
* D-Mannose 1-phosphate <=> GDP-mannose. GTP + D-Mannose 1-phosphate <=> Diphosphate + GDP-mannose (R00885, EC 2.7.7.13). Catalysed by mannose-1-phosphate guanylyltransferase: MRB58_00535.
* Glycine <=> 5-Aminolevulinate. Succinyl-CoA + Glycine <=> 5-Aminolevulinate + CoA + CO2 (R00830, EC 2.3.1.37). Catalysed by 5-aminolevulinate synthase: hemA (MRB58_05020).
* Anthranilate <=> Anthraniloyl-CoA. ATP + Anthranilate + CoA <=> AMP + Diphosphate + Anthraniloyl-CoA (R00982, EC 6.2.1.32). Catalysed by 2-aminobenzoate-CoA ligase: MRB58_19430.
* Indoleglycerol phosphate <=> Indole. Indoleglycerol phosphate <=> Indole + D-Glyceraldehyde 3-phosphate (R02340, EC 4.2.1.20). Catalysed by tryptophan synthase alpha chain: trpA; tryptophan synthase beta chain: trpB.
* L-Methionine <=> S-Adenosyl-L-methionine. Orthophosphate + Diphosphate + S-Adenosyl-L-methionine <=> ATP + L-Methionine + H2O (R00177, EC 2.5.1.6). Catalysed by S-adenosylmethionine synthetase: metK (MRB58_17320).
* Prephenate <=> Phenylpyruvate. Prephenate <=> Phenylpyruvate + H2O + CO2 (R01373, EC 4.2.1.51). Catalysed by prephenate dehydratase: MRB58_13065.
* Phenylpyruvate <=> L-Phenylalanine. L-Phenylalanine + 2-Oxoglutarate <=> Phenylpyruvate + L-Glutamate (R00694, EC 2.6.1.1, 2.6.1.9). Catalysed by aspartate aminotransferase: MRB58_10205; histidinol-phosphate aminotransferase: hisC, MRB58_08955.
* L-Arogenate <=> L-Tyrosine. L-Arogenate + NAD+ <=> L-Tyrosine + CO2 + NADH + H+ (R00732, EC 1.3.1.43). Catalysed by cyclohexadieny/prephenate dehydrogenase: MRB58_07720.
* L-Arogenate <=> L-Phenylalanine. L-Arogenate <=> L-Phenylalanine + H2O + CO2 (R00691, EC 4.2.1.51). Catalysed by prephenate dehydratase: MRB58_13065.
* 3-Dehydroshikimate <=> 3,4-Dihydroxybenzoate. 3-Dehydroshikimate <=> 3,4-Dihydroxybenzoate + H2O (R01627, EC 4.2.1.118). Catalysed by 3-dehydroshikimate dehydratase: MRB58_13680.
* L-Glutamate + L-Cysteine => gamma-L-Glutamyl-L-cysteine. ATP + L-Glutamate + L-Cysteine <=> ADP + Orthophosphate + gamma-L-Glutamyl-L-cysteine (R00894, EC 6.3.2.2). Catalysed by glutamate---cysteine ligase: MRB58_05430.
* trans,trans-Farnesyl diphosphate <=> di-trans,poly-cis-Undecaprenyl diphosphate. trans,trans-Farnesyl diphosphate + 8 Isopentenyl diphosphate <=> di-trans,poly-cis-Undecaprenyl diphosphate + 8 Diphosphate (R06447, EC 2.5.1.31). Catalysed by undecaprenyl diphosphate synthase: uppS (MRB58_00945).
* trans,trans-Farnesyl diphosphate <=> all-trans-Octaprenyl diphosphate. trans,trans-Farnesyl diphosphate + 5 Isopentenyl diphosphate <=> all-trans-Octaprenyl diphosphate + 5 Diphosphate (R09248, EC 2.5.1.90). Catalysed by octaprenyl-diphosphate synthase: MRB58_05790.
* Acyl-carrier protein + Malonyl-CoA <=> Malonyl-[acyl-carrier protein]. Malonyl-CoA + Acyl-carrier protein <=> CoA + Malonyl-[acyl-carrier protein] (R01626, EC 2.3.1.39). Catalysed by [acyl-carrier-protein] S-malonyltransferase: MRB58_17750, fabD (MRB58_18880).
* Acetyl-CoA <=> Malonyl-CoA. ATP + Acetyl-CoA + HCO3- <=> ADP + Orthophosphate + Malonyl-CoA (R00742, EC 6.4.1.2). Catalysed by acetyl-CoA carboxylase, biotin carboxylase subunit: MRB58_04555, accC (MRB58_14475); acetyl-CoA carboxylase carboxyl transferase subunit alpha: MRB58_17580; acetyl-CoA carboxylase carboxyl transferase subunit beta: accD (MRB58_16285); acetyl-CoA carboxylase biotin carboxyl carrier protein: MRB58_04550, accB (MRB58_14480).
* Acetaldehyde <=> Acetate. Acetaldehyde + NAD+ + H2O <=> Acetate + NADH + H+ (R00710, EC 1.2.1.3). Catalysed by aldehyde dehydrogenase (NAD+): MRB58_12100.
* Acetate <=> Acetyl-CoA. ATP + Acetate + CoA <=> AMP + Diphosphate + Acetyl-CoA (R00235, EC 6.2.1.1). Catalysed by acetyl-CoA synthetase: MRB58_00580, acs (MRB58_18195).
* cis-beta-D-Glucosyl-2-hydroxycinnamate <=> cis-2-Hydroxycinnamate. cis-beta-D-Glucosyl-2-hydroxycinnamate + H2O <=> cis-2-Hydroxycinnamate + D-Glucose (R04998, EC 3.2.1.21). Catalysed by beta-glucosidase: MRB58_12745.
* Malonyl-CoA <=> Dodecanoyl-[acyl-carrier protein]. Malonyl-CoA + Acetyl-CoA <=> Dodecanoyl-[acyl-carrier protein] (R11671). Catalysed by 3-oxoacyl-[acyl-carrier protein] reductase: MRB58_00790, MRB58_01420, MRB58_02230, MRB58_03520, MRB58_03930, MRB58_09225, MRB58_11740, MRB58_12295, MRB58_13305, MRB58_13310, MRB58_17140, MRB58_17755, fabG (MRB58_18885), MRB58_19250, MRB58_21415; enoyl-[acyl-carrier protein] reductase I: fabI (MRB58_14305), fabI (MRB58_16250); [acyl-carrier-protein] S-malonyltransferase: MRB58_17750, fabD.
* L-Aspartate <=> Oxaloacetate. L-Aspartate + 2-Oxoglutarate <=> Oxaloacetate + L-Glutamate (R00355, EC 2.6.1.1). Catalysed by aspartate aminotransferase: MRB58_10205.
* Phosphoenolpyruvate + Glycerone <=> Pyruvate + Glycerone phosphate (R01012, EC 2.7.1.121). Catalysed by phosphoenolpyruvate---glycerone phosphotransferase subunit DhaK: dhaK (MRB58_06140).
* Pyruvate <=> Phosphoenolpyruvate. ATP + Pyruvate <=> ADP + Phosphoenolpyruvate (R00200, EC 2.7.1.40). Catalysed by pyruvate kinase: pyk (MRB58_05925), pyk (MRB58_06980).
* Pyruvate <=> Acetyl-CoA. Pyruvate + CoA + NAD+ <=> Acetyl-CoA + CO2 + NADH + H+ (R00209, EC 1.2.1.104). Catalysed by pyruvate dehydrogenase E1 component subunit alpha: pdhA (MRB58_22725); pyruvate dehydrogenase E1 component subunit beta: MRB58_22720; pyruvate dehydrogenase E1 component: MRB58_15340; dihydrolipoyl dehydrogenase: lpdA, MRB58_07670; pyruvate dehydrogenase E2 component (dihydrolipoyllysine-residue acetyltransferase): MRB58_17720.
* L-Tyrosine <=> 3-(4-Hydroxyphenyl)pyruvate. L-Tyrosine + 2-Oxoglutarate <=> 3-(4-Hydroxyphenyl)pyruvate + L-Glutamate (R00734, EC 2.6.1.1, 2.6.1.9). Catalysed by aspartate aminotransferase: MRB58_10205; histidinol-phosphate aminotransferase: hisC, MRB58_08955.
* all-trans-Neurosporene <=> beta-Zeacarotene (R04801, EC 5.5.1.19). Catalysed by lycopene beta-cyclase: crtY.
* Dimethylallyl diphosphate <=> tRNA containing 6-isopentenyladenosine. Dimethylallyl diphosphate + tRNA adenine <=> Diphosphate + tRNA containing 6-isopentenyladenosine (R01122, EC 2.5.1.75). Catalysed by tRNA dimethylallyltransferase: miaA (MRB58_16170).
* Dimethylallyl diphosphate <=> 1-Hydroxy-2-methyl-2-butenyl 4-diphosphate. Dimethylallyl diphosphate + 2 Oxidized ferredoxin + H2O <=> 1-Hydroxy-2-methyl-2-butenyl 4-diphosphate + 2 Reduced ferredoxin + 2 H+ (R08210, EC 1.17.7.4). Catalysed by 4-hydroxy-3-methylbut-2-en-1-yl diphosphate reductase: ispH.
* Diacetyl <=> (S)-Acetoin. Diacetyl + NADH + H+ <=> (S)-Acetoin + NAD+ (R09078, EC 1.1.1.304). Catalysed by meso-butanediol dehydrogenase / (S,S)-butanediol dehydrogenase / diacetyl reductase: MRB58_21130.
* L-Valine <=> 3-Methyl-2-oxobutanoic acid. L-Valine + H2O + NAD+ <=> 3-Methyl-2-oxobutanoic acid + Ammonia + NADH + H+ (R01434, EC 1.4.1.9). Catalysed by leucine dehydrogenase: MRB58_17020, MRB58_24365.
* L-Isoleucine <=> (S)-3-Methyl-2-oxopentanoic acid. L-Isoleucine + NAD+ + H2O <=> (S)-3-Methyl-2-oxopentanoic acid + Ammonia + NADH + H+ (R02196, EC 1.4.1.9). Catalysed by leucine dehydrogenase: MRB58_17020, MRB58_24365.
* 2-Oxoglutarate <=> Succinyl-CoA. 2-Oxoglutarate + CoA + NAD+ <=> Succinyl-CoA + CO2 + NADH + H+ (R08549, EC 1.2.1.105). Catalysed by 2-oxoglutarate dehydrogenase E1 component: MRB58_00785, MRB58_16325; dihydrolipoyl dehydrogenase: lpdA, MRB58_07670; 2-oxoglutarate dehydrogenase E2 component (dihydrolipoamide succinyltransferase): odhB (MRB58_16320).
* L-Glutamate <=> 2-Oxoglutarate. 2 L-Glutamate + NADP+ <=> L-Glutamine + 2-Oxoglutarate + NADPH + H+ (R00114, EC 1.4.1.13). Catalysed by glutamate synthase (NADPH) large chain: gltB (MRB58_02810); glutamate synthase (NADPH) small chain: MRB58_02790.
* L-Glutamate <=> L-Glutamyl 5-phosphate. ATP + L-Glutamate <=> ADP + L-Glutamyl 5-phosphate (R00239, EC 2.7.2.11). Catalysed by glutamate 5-kinase: proB (MRB58_21830).
* L-Glutamate <=> N-Acetyl-L-glutamate. Acetyl-CoA + L-Glutamate <=> CoA + N-Acetyl-L-glutamate (R00259, EC 2.3.1.1). Catalysed by glutamate N-acetyltransferase / amino-acid N-acetyltransferase: argJ (MRB58_15245).
* N-Acetyl-L-glutamate <=> N-Acetyl-L-glutamate 5-phosphate. ATP + N-Acetyl-L-glutamate <=> ADP + N-Acetyl-L-glutamate 5-phosphate (R02649, EC 2.7.2.8). Catalysed by acetylglutamate kinase: argB (MRB58_15125).
* Uroporphyrinogen I <=> Coproporphyrinogen I. Uroporphyrinogen I <=> Coproporphyrinogen I + 4 CO2 (R04972, EC 4.1.1.37). Catalysed by uroporphyrinogen decarboxylase: hemE.
* Heme <=> Heme O. Heme + H2O + trans,trans-Farnesyl diphosphate <=> Heme O + Diphosphate (R07411, EC 2.5.1.141). Catalysed by heme o synthase: MRB58_13220.
* Heme O <=> Heme A. Heme O + H2O + 2 Acceptor <=> Heme A + 2 Reduced acceptor (R07412, EC 1.17.99.9). Catalysed by heme a synthase: MRB58_15860.
* Heme <=> Biliverdin-IX-delta. Heme + 3 Reduced acceptor + 3 Oxygen <=> Biliverdin-IX-delta + CO + Fe2+ + 3 Acceptor + 3 H2O (R11816, EC 1.14.99.58). Catalysed by heme oxygenase (biliverdin-IX-beta and delta-forming): MRB58_13490.
* 3-Phospho-D-glycerate <=> 3-Phospho-D-glyceroyl phosphate. ATP + 3-Phospho-D-glycerate <=> ADP + 3-Phospho-D-glyceroyl phosphate (R01512, EC 2.7.2.3). Catalysed by phosphoglycerate kinase: MRB58_18130.
* 3-Phospho-D-glycerate <=> 3-Phosphonooxypyruvate. 3-Phospho-D-glycerate + NAD+ <=> 3-Phosphonooxypyruvate + NADH + H+ (R01513, EC 1.1.1.95). Catalysed by D-3-phosphoglycerate dehydrogenase / 2-oxoglutarate reductase: MRB58_06215, serA (MRB58_13770), MRB58_24565.
* L-Serine <=> Pyruvate. L-Serine <=> Pyruvate + Ammonia (R00220, EC 4.3.1.19). Catalysed by threonine dehydratase: MRB58_00475, MRB58_10090, eutB (MRB58_12650), ilvA (MRB58_17125), MRB58_18385.
* L-Serine <=> O-Phospho-L-serine. O-Phospho-L-serine + H2O <=> L-Serine + Orthophosphate (R00582, EC 3.1.3.3). Catalysed by phosphoserine phosphatase: serB (MRB58_16165).
* O-Phospho-L-serine <=> 3-Phosphonooxypyruvate. O-Phospho-L-serine + 2-Oxoglutarate <=> 3-Phosphonooxypyruvate + L-Glutamate (R04173, EC 2.6.1.52). Catalysed by phosphoserine aminotransferase: MRB58_13775.
* L-Cystathionine <=> L-Homocysteine. L-Cystathionine + H2O <=> L-Homocysteine + Ammonia + Pyruvate (R01286, EC 4.4.1.13). Catalysed by cysteine-S-conjugate beta-lyase: metC (MRB58_00500).
* L-Homocysteine <=> L-Methionine. 5-Methyltetrahydrofolate + L-Homocysteine <=> Tetrahydrofolate + L-Methionine (R00946, EC 2.1.1.13). Catalysed by 5-methyltetrahydrofolate--homocysteine methyltransferase: metH (MRB58_09070).
* 2-(2'-Methylthio)ethylmalic acid <=> 3-(2'-Methylthio)ethylmalic acid (R08620, EC 4.2.1.170). Catalysed by 3-isopropylmalate/(R)-2-methylmalate dehydratase large subunit: MRB58_04100, leuC.
* 2-Oxo-5-methylthiopentanoic acid <=> Homomethionine. 2-Oxo-5-methylthiopentanoic acid + L-Amino acid <=> Homomethionine + 2-Oxo acid (R08622, EC 2.6.1.-). Catalysed by branched-chain amino acid aminotransferase: MRB58_03770, MRB58_16030, MRB58_21320.
* D-Glycerate <=> 2-Phospho-D-glycerate. D-Glycerate + ATP <=> 2-Phospho-D-glycerate + ADP (R08572, EC 2.7.1.165). Catalysed by glycerate 2-kinase: MRB58_17365.
* 2-Phospho-D-glycerate <=> Phosphoenolpyruvate. 2-Phospho-D-glycerate <=> Phosphoenolpyruvate + H2O (R00658, EC 4.2.1.11). Catalysed by enolase 1/2/3: eno (MRB58_19160).
* 2-Phospho-D-glycerate <=> 3-Phospho-D-glycerate (R01518, EC 5.4.2.12). Catalysed by 2,3-bisphosphoglycerate-independent phosphoglycerate mutase: gpmI (MRB58_00670).
* Ammonia <=> L-Glutamine. L-Glutamine + H2O <=> L-Glutamate + Ammonia (R00256, EC 3.5.1.2, 6.3.5.5). Catalysed by carbamoyl-phosphate synthase large subunit: carB; carbamoyl-phosphate synthase small subunit: carA; phosphoribosylformylglycinamidine synthase subunit PurQ / glutaminase: purQ (MRB58_22540).
* L-Proline <=> (S)-1-Pyrroline-5-carboxylate. L-Proline + NAD+ <=> (S)-1-Pyrroline-5-carboxylate + NADH + H+ (R01248, EC 1.5.1.2). Catalysed by pyrroline-5-carboxylate reductase: proC (MRB58_18790).
* L-Proline <=> (S)-1-Pyrroline-5-carboxylate. L-Proline + NADP+ <=> (S)-1-Pyrroline-5-carboxylate + NADPH + H+ (R01251, EC 1.5.1.2). Catalysed by pyrroline-5-carboxylate reductase: proC.
* L-Proline <=> (S)-1-Pyrroline-5-carboxylate. L-Proline + Quinone <=> (S)-1-Pyrroline-5-carboxylate + Hydroquinone (R01253, EC 1.5.5.2). Catalysed by RHH-type transcriptional regulator, proline utilization regulon repressor / proline dehydrogenase / delta 1-pyrroline-5-carboxylate dehydrogenase: putA (MRB58_07650).
* ATP + Glycerol <=> ADP + sn-Glycerol 3-phosphate (R00847, EC 2.7.1.30). Catalysed by glycerol kinase: glpK (MRB58_06545), MRB58_13630.
* Links Glycerol and Glycerone. Glycerol + NAD+ <=> Glycerone + NADH + H+ (R01034, EC 1.1.1.6). Catalysed by glycerol dehydrogenase: MRB58_04165.
* Links D-Glyceraldehyde and D-Glycerate. D-Glyceraldehyde + NAD+ + H2O <=> D-Glycerate + NADH + H+ (R01752, EC 1.2.1.3). Catalysed by aldehyde dehydrogenase (NAD+): MRB58_12100.
* Phosphatidylethanolamine <=> Phosphatidate. Phosphatidylethanolamine + H2O <=> Ethanolamine + Phosphatidate (R02051, EC 3.1.4.4). Catalysed by phospholipase D1/2: MRB58_13075.
* Phosphatidate <=> CDP-diacylglycerol. CTP + Phosphatidate <=> Diphosphate + CDP-diacylglycerol (R01799, EC 2.7.7.41). Catalysed by phosphatidate cytidylyltransferase: MRB58_00940.
* CDP-diacylglycerol <=> Phosphatidylcholine. CDP-diacylglycerol + Choline <=> CMP + Phosphatidylcholine (R05794, EC 2.7.8.24). Catalysed by phosphatidylcholine synthase: MRB58_01460.
* Phosphatidylcholine <=> Phosphatidate. Phosphatidylcholine + H2O <=> Phosphatidate + Choline (R01310, EC 3.1.4.4). Catalysed by phospholipase D1/2: MRB58_13075.
* Phosphatidate <=> 1-Acyl-sn-glycerol 3-phosphate. Phosphatidate + CoA <=> 1-Acyl-sn-glycerol 3-phosphate + Acyl-CoA (R02241, EC 2.3.1.51). Catalysed by 1-acyl-sn-glycerol-3-phosphate acyltransferase: MRB58_07740.
* Phosphatidylethanolamine <=> Phosphatidyl-N-methylethanolamine. S-Adenosyl-L-methionine + Phosphatidylethanolamine <=> S-Adenosyl-L-homocysteine + Phosphatidyl-N-methylethanolamine (R02056, EC 2.1.1.17). Catalysed by phosphatidylethanolamine/phosphatidyl-N-methylethanolamine N-methyltransferase: MRB58_07145, MRB58_17535.
* Phosphatidyl-N-methylethanolamine <=> Phosphatidyl-N-dimethylethanolamine. S-Adenosyl-L-methionine + Phosphatidyl-N-methylethanolamine <=> S-Adenosyl-L-homocysteine + Phosphatidyl-N-dimethylethanolamine (R03424, EC 2.1.1.71). Catalysed by phosphatidylethanolamine/phosphatidyl-N-methylethanolamine N-methyltransferase: MRB58_07145, MRB58_17535.
* Phosphatidyl-N-dimethylethanolamine <=> Phosphatidylcholine. S-Adenosyl-L-methionine + Phosphatidyl-N-dimethylethanolamine <=> S-Adenosyl-L-homocysteine + Phosphatidylcholine (R01320, EC 2.1.1.71). Catalysed by phosphatidylethanolamine/phosphatidyl-N-methylethanolamine N-methyltransferase: MRB58_07145, MRB58_17535.
* ADP <=> ATP. ATP + NDP <=> ADP + Nucleoside triphosphate (R00331, EC 2.7.4.6). Catalysed by nucleoside-diphosphate kinase: ndk (MRB58_04585).
* L-Glutamate 5-semialdehyde <=> L-Glutamyl 5-phosphate. L-Glutamate 5-semialdehyde + Orthophosphate + NADP+ <=> L-Glutamyl 5-phosphate + NADPH + H+ (R03313, EC 1.2.1.41). Catalysed by glutamate-5-semialdehyde dehydrogenase: MRB58_21835.
* N-Acetyl-L-glutamate 5-semialdehyde <=> N-Acetyl-L-glutamate 5-phosphate. N-Acetyl-L-glutamate 5-semialdehyde + Orthophosphate + NADP+ <=> N-Acetyl-L-glutamate 5-phosphate + NADPH + H+ (R03443, EC 1.2.1.38). Catalysed by N-acetyl-gamma-glutamyl-phosphate reductase: argC (MRB58_14380).
* L-Ornithine <=> Putrescine. L-Ornithine <=> Putrescine + CO2 (R00670, EC 4.1.1.17). Catalysed by ornithine decarboxylase: MRB58_01940.
* S-Adenosylmethioninamine + Putrescine <=> Spermidine. S-Adenosylmethioninamine + Putrescine <=> 5'-Methylthioadenosine + Spermidine (R01920, EC 2.5.1.16). Catalysed by spermidine synthase: speE (MRB58_01110).

This pathway is Biosynthesis of secondary metabolites - Acuticoccus sp. I52.16.1.
KEGG pathway acut01110
